Shigella dysenteriae Sd197_GCF_000012005.1.seed (wupeng1998/PEAR): Propanoate metabolism
Organism: Shigella dysenteriae Sd197
8 reactions and 12 genes.
The model file names no subsystems; reactions are grouped by the subsystem or pathway that their identifiers have in BiGG, VMH, KEGG or MetaCyc, so a group may be only a fragment of its pathway.

- CoA + 2-Oxobutyrate <-> Formate + Propionyl-CoA in the cytosol. propanoyl-CoA:formate C-propanoyltransferase (EC 2.3.1.-, 2.3.1.54), encoded by WP_000861751.1 or WP_000861751.1 or pflB or WP_000209337.1 or WP_000184871.1.
- Phosphate + Propionyl-CoA <-> CoA + Propionyl phosphate in the cytosol. propanoyl-CoA:phosphate propanoyltransferase (EC 2.3.1.-, 2.3.1.222, 2.3.1.8), encoded by WP_000086735.1.
- ATP + Propionate <-> ADP + Propionyl phosphate in the cytosol. ATP:propanoate phosphotransferase (EC 2.7.2.1, 2.7.2.15), encoded by WP_005018737.1.
- Glycerone-phosphate -> Phosphate + 2-Oxopropanal in the cytosol. glycerone-phosphate phosphate-lyase (methylglyoxal-forming) (EC 4.2.3.3), encoded by mgsA.
- NADPH + H+ + 2-Oxopropanal <-> NADP + Acetol in the cytosol. aldose reductase (methylglyoxal) (EC 1.1.1.-), encoded by WP_001058822.1.
- NAD + 1,2-Propanediol <-> NADH + H+ + L-Lactaldehyde in the cytosol. Propane-1,2-diol:NAD+ oxidoreductase (EC 1.1.1.77), encoded by WP_000013597.1.
- Methylisocitrate <-> H2O + cis-2-Methylaconitate in the cytosol. (2S,3R)-3-Hydroxybutane-1,2,3-tricarboxylate hydro-lyase (EC 4.2.1.99), encoded by WP_011378536.1.
- NADH + H+ + Propanal <-> NAD + Optal in the cytosol. Propane-1,3-diol:NAD+ 1-oxidoreductase (EC 1.1.1.1, 1.1.1.202), encoded by adhE or WP_005016196.1.

Genes: WP_000861751.1, pflB, WP_000209337.1, WP_000184871.1, mgsA, WP_000086735.1, WP_000013597.1, WP_005018737.1, WP_011378536.1, WP_001058822.1, adhE, WP_005016196.1